Thiamine metabolism in Bdellovibrio bacteriovorus HD100
Subsystem of AGORA2 Bdellovibrio bacteriovorus HD100, a genome-scale metabolic model of Bdellovibrio bacteriovorus HD100, version 2.01. It holds 3 reactions and 4 genes.

1. thiazole phosphate synthesis (THZPSN)
   ATP + L-cysteine + 1-deoxy-D-xylulose 5-phosphate + L-tyrosine => 4-Hydroxy-benzyl alcohol + 4-Methyl-5-(2-phosphoethyl)-thiazole + L-alanine + AMP + CO2 + H2O + H+ + Diphosphate  (cytosol)
   Genes: unknown genes and (BD_RS09275 or BD_RS08820 or BD_RS05440) and unknown genes

2. Thiamin Pyrophosphokinase (Ec 2.7.6.2) (TMDPK)
   ATP + Thiamin => AMP + H+ + Thiamine diphosphate  (cytosol)

3. thiamine-phosphate kinase (TMPK), EC 2.7.4.16
   ATP + Thiamin monophosphate => ADP + Thiamine diphosphate  (cytosol)
   Genes: thiL [BD_RS04645]

Genes: BD_RS09275, BD_RS08820, BD_RS05440, thiL